Folate biosynthesis in an organism or community that the file does not name
Subsystem of SRR9220793.asm1 (Gibbons-Lab/2021_microbiome_course_data), a genome-scale metabolic model of an organism or community that the file does not name. It holds 5 reactions and 5 genes.
The model file names no subsystems; reactions are grouped by the subsystem or pathway that their identifiers have in BiGG, VMH, KEGG or MetaCyc, so a group may be only a fragment of its pathway.

- Folate + H+ + NADH => 7,8-Dihydrofolate + NAD+ in the cytosol. Dihydrofolate:NAD+ oxidoreductase (EC 1.5.1.3), encoded by k141_263_47 or k141_265_63.
- Dihydroneopterin => 2 Amino 4 hydroxy 6 hydroxymethyl 7 8 dihydropteridine + Glycolaldehyde in the cytosol. Dihydroneopterin aldolase, encoded by k141_39_9 or k141_61_21.
- 2 Amino 4 hydroxy 6 hydroxymethyl 7 8 dihydropteridine + 4-Aminobenzoate => Dihydropteroate + H2O in the cytosol. Dihydropteroate synthase, encoded by k141_75_46.
- Folate + 2 H+ + 2 NADH => 2 NAD+ + 5,6,7,8-Tetrahydrofolate in the cytosol. 5,6,7,8-Tetrahydrofolate:NAD+ oxidoreductase (EC 1.5.1.3), encoded by k141_263_47 or k141_265_63.
- Folate + 2 H+ + 2 NADPH => 2 NADP+ + 5,6,7,8-Tetrahydrofolate in the cytosol. 5,6,7,8-Tetrahydrofolate:NADP+ oxidoreductase (EC 1.5.1.3), encoded by k141_263_47 or k141_265_63.

Genes: k141_263_47, k141_265_63, k141_39_9, k141_61_21, k141_75_46